Biosynthesis of secondary metabolites - Volvox carteri f. nagariensis (part 2 of 3)
KEGG pathway vcn01110
Organism: Volvox carteri f. nagariensis (Eukaryotes > Plants > Green algae > Chlorophyceae)
Derived from the reference map by orthology, which does not show that the pathway is active here.

Riboflavin biosynthesis, plants and bacteria, GTP => riboflavin/FMN/FAD (module M00125, partly present)
Step 2: 2,5-Diamino-6-(5-phospho-D-ribosylamino)pyrimidin-4(3H)-one <=> 5-Amino-6-(5'-phosphoribosylamino)uracil. 2,5-Diamino-6-(5-phospho-D-ribosylamino)pyrimidin-4(3H)-one + H2O <=> 5-Amino-6-(5'-phosphoribosylamino)uracil + Ammonia (R03459, EC 3.5.4.26). Catalysed by diaminohydroxyphosphoribosylaminopyrimidine deaminase / 5-amino-6-(5-phosphoribosylamino)uracil reductase: VOLCADRAFT_57231.
Step 3: 5-Amino-6-(5'-phosphoribosylamino)uracil <=> 5-Amino-6-(5'-phospho-D-ribitylamino)uracil. 5-Amino-6-(5'-phospho-D-ribitylamino)uracil + NADP+ <=> 5-Amino-6-(5'-phosphoribosylamino)uracil + NADPH + H+ (R03458, EC 1.1.1.193). Catalysed by diaminohydroxyphosphoribosylaminopyrimidine deaminase / 5-amino-6-(5-phosphoribosylamino)uracil reductase: VOLCADRAFT_57231.
Step 4: 5-Amino-6-(5'-phospho-D-ribitylamino)uracil <=> 5-Amino-6-(1-D-ribitylamino)uracil. 5-Amino-6-(5'-phospho-D-ribitylamino)uracil + H2O <=> 5-Amino-6-(1-D-ribitylamino)uracil + Orthophosphate (R07280, EC 3.1.3.104). Catalysed by 5-amino-6-(5-phospho-D-ribitylamino)uracil phosphatase: VOLCADRAFT_84030.
Step 5: New starting compound: D-Ribulose 5-phosphate <=> L-3,4-Dihydroxybutan-2-one 4-phosphate. D-Ribulose 5-phosphate <=> L-3,4-Dihydroxybutan-2-one 4-phosphate + Formate (R07281, EC 4.1.99.12). Catalysed by 3,4-dihydroxy 2-butanone 4-phosphate synthase / GTP cyclohydrolase II: VOLCADRAFT_61351.
Step 6: 5-Amino-6-(1-D-ribitylamino)uracil + L-3,4-Dihydroxybutan-2-one 4-phosphate <=> 6,7-Dimethyl-8-(D-ribityl)lumazine. 5-Amino-6-(1-D-ribitylamino)uracil + L-3,4-Dihydroxybutan-2-one 4-phosphate <=> 6,7-Dimethyl-8-(D-ribityl)lumazine + 2 H2O + Orthophosphate (R04457, EC 2.5.1.78). Catalysed by 6,7-dimethyl-8-ribityllumazine synthase: VOLCADRAFT_108879.
Step 7: 6,7-Dimethyl-8-(D-ribityl)lumazine <=> Riboflavin. Reaction R00066. No gene is listed for this step.
Step 8: Riboflavin <=> FMN. ATP + Riboflavin <=> ADP + FMN (R00549, EC 2.7.1.26). Catalysed by riboflavin kinase: VOLCADRAFT_107321; riboflavin kinase / FMN hydrolase: VOLCADRAFT_103251.
Step 9: FMN <=> FAD. Reaction R00161. No gene is listed for this step.

Tryptophan biosynthesis, chorismate => tryptophan (module M00023, partly present)
Step 1: Chorismate <=> Anthranilate. Chorismate + Ammonia <=> Anthranilate + Pyruvate + H2O (R00985, EC 4.1.3.27). Catalysed by anthranilate synthase component I: VOLCADRAFT_103239; anthranilate synthase component II: VOLCADRAFT_81469. Alternatively: Chorismate + L-Glutamine <=> Anthranilate + Pyruvate + L-Glutamate (R00986, EC 4.1.3.27). Catalysed by anthranilate synthase component I: VOLCADRAFT_103239; anthranilate synthase component II: VOLCADRAFT_81469.
Step 2: Anthranilate <=> N-(5-Phospho-D-ribosyl)anthranilate. Reaction R01073. No gene is listed for this step.
Step 3: N-(5-Phospho-D-ribosyl)anthranilate <=> 1-(2-Carboxyphenylamino)-1-deoxy-D-ribulose 5-phosphate (R03509, EC 5.3.1.24). Catalysed by phosphoribosylanthranilate isomerase: VOLCADRAFT_57561.
Step 4: 1-(2-Carboxyphenylamino)-1-deoxy-D-ribulose 5-phosphate <=> Indoleglycerol phosphate. 1-(2-Carboxyphenylamino)-1-deoxy-D-ribulose 5-phosphate <=> Indoleglycerol phosphate + CO2 + H2O (R03508, EC 4.1.1.48). Catalysed by indole-3-glycerol phosphate synthase: VOLCADRAFT_57848.
Step 5: Indoleglycerol phosphate <=> L-Tryptophan. L-Serine + Indoleglycerol phosphate <=> L-Tryptophan + D-Glyceraldehyde 3-phosphate + H2O (R02722, EC 4.2.1.20). Catalysed by tryptophan synthase alpha chain: VOLCADRAFT_105923; tryptophan synthase beta chain: VOLCADRAFT_109912.

Glyoxylate cycle (module M00012, partly present)
Step 1: Acetyl-CoA + Oxaloacetate <=> Citrate. Citrate + CoA <=> Acetyl-CoA + H2O + Oxaloacetate (R00351, EC 2.3.3.1). Catalysed by citrate synthase: VOLCADRAFT_79930, VOLCADRAFT_79933, VOLCADRAFT_82870.
Step 2: Citrate <=> cis-Aconitate. Citrate <=> cis-Aconitate + H2O (R01325, EC 4.2.1.3). Catalysed by aconitate hydratase: ach1 (VOLCADRAFT_76010).
Step 3: cis-Aconitate <=> Isocitrate. Isocitrate <=> cis-Aconitate + H2O (R01900, EC 4.2.1.3). Catalysed by aconitate hydratase: ach1.
Step 4: Isocitrate <=> Glyoxylate. Reaction R00479. No gene is listed for this step.
Step 5: Acetyl-CoA + Glyoxylate <=> (S)-Malate. (S)-Malate + CoA <=> Acetyl-CoA + H2O + Glyoxylate (R00472, EC 2.3.3.9). Catalysed by malate synthase: VOLCADRAFT_109454.
Step 6: (S)-Malate <=> Oxaloacetate. (S)-Malate + NAD+ <=> Oxaloacetate + NADH + H+ (R00342, EC 1.1.1.37). Catalysed by malate dehydrogenase: VOLCADRAFT_109769; malate dehydrogenase: mdh3 (VOLCADRAFT_75816), mdh1 (VOLCADRAFT_77493), mdh2 (VOLCADRAFT_82979).

Ornithine-ammonia cycle (module M00978, partly present)
Step 1: Ammonia <=> L-Glutamine. ATP + L-Glutamate + Ammonia <=> ADP + Orthophosphate + L-Glutamine (R00253, EC 6.3.1.2). Catalysed by glutamine synthetase: VOLCADRAFT_103492, VOLCADRAFT_104729, VOLCADRAFT_73314, VOLCADRAFT_77041.
Step 2: L-Glutamine <=> Carbamoyl phosphate. 2 ATP + L-Glutamine + HCO3- + H2O <=> 2 ADP + Orthophosphate + L-Glutamate + Carbamoyl phosphate (R00575, EC 6.3.5.5). Catalysed by carbamoyl-phosphate synthase large subunit: VOLCADRAFT_77870; carbamoyl-phosphate synthase small subunit: VOLCADRAFT_81499.
Step 3: Carbamoyl phosphate <=> L-Citrulline. Carbamoyl phosphate + L-Ornithine <=> Orthophosphate + L-Citrulline (R01398, EC 2.1.3.3). Catalysed by ornithine carbamoyltransferase: VOLCADRAFT_80138.
Step 4: L-Citrulline <=> N-(L-Arginino)succinate. ATP + L-Citrulline + L-Aspartate <=> AMP + Diphosphate + N-(L-Arginino)succinate (R01954, EC 6.3.4.5). Catalysed by argininosuccinate synthase: ags1 (VOLCADRAFT_104718).
Step 5: N-(L-Arginino)succinate <=> L-Arginine. N-(L-Arginino)succinate <=> Fumarate + L-Arginine (R01086, EC 4.3.2.1). Catalysed by argininosuccinate lyase: VOLCADRAFT_102036.
Step 6: L-Arginine <=> CO2 + Ammonia. Reaction R13308. No gene is listed for this step.

Trehalose biosynthesis, D-glucose-1P => trehalose (module M00565, partly present)
Step 1: D-Glucose 1-phosphate <=> ADP-glucose. ATP + D-Glucose 1-phosphate <=> Diphosphate + ADP-glucose (R00948, EC 2.7.7.27). Catalysed by glucose-1-phosphate adenylyltransferase: VOLCADRAFT_30971, VOLCADRAFT_75183, VOLCADRAFT_76956, VOLCADRAFT_89889.
Step 2: ADP-glucose <=> Amylose. ADP-glucose + Amylose <=> ADP + Amylose (R02421, EC 2.4.1.21, 2.4.1.242). Catalysed by starch synthase: VOLCADRAFT_103172, VOLCADRAFT_106932, VOLCADRAFT_108446, VOLCADRAFT_58732, VOLCADRAFT_98674, VOLCADRAFT_99865; granule-bound starch synthase: VOLCADRAFT_72820.
Step 3: Amylose <=> Starch (R02110, EC 2.4.1.18). Catalysed by 1,4-alpha-glucan branching enzyme: glgb4 (VOLCADRAFT_62803), glgb6 (VOLCADRAFT_78904), glgb7 (VOLCADRAFT_83180).
Step 4: Starch <=> Maltodextrin. Starch + n H2O <=> (n+1) Maltodextrin (R11261, EC 3.2.1.68). Catalysed by isoamylase: VOLCADRAFT_117715, glgb5 (VOLCADRAFT_69514).
Step 5: Maltodextrin <=> 1-alpha-D-[(1->4)-alpha-D-Glucosyl](n-1)-alpha-D-glucopyranoside. Reaction R01824. No gene is listed for this step.
Step 6: 1-alpha-D-[(1->4)-alpha-D-Glucosyl](n-1)-alpha-D-glucopyranoside <=> alpha,alpha-Trehalose. Reaction R11256. No gene is listed for this step.

Leucine biosynthesis, 2-oxoisovalerate => 2-oxoisocaproate (module M00432, partly present)
Step 1: 3-Methyl-2-oxobutanoic acid + Acetyl-CoA <=> alpha-Isopropylmalate. alpha-Isopropylmalate + CoA <=> Acetyl-CoA + 3-Methyl-2-oxobutanoic acid + H2O (R01213, EC 2.3.3.13). Catalysed by 2-isopropylmalate synthase: VOLCADRAFT_78720.
Step 2: alpha-Isopropylmalate <=> (2R,3S)-3-Isopropylmalate. alpha-Isopropylmalate <=> 2-Isopropylmaleate + H2O (R03968, EC 4.2.1.33). Catalysed by 3-isopropylmalate/(R)-2-methylmalate dehydratase large subunit: VOLCADRAFT_75999. Then: (2R,3S)-3-Isopropylmalate <=> 2-Isopropylmaleate + H2O (R04001, EC 4.2.1.33). Catalysed by 3-isopropylmalate/(R)-2-methylmalate dehydratase large subunit: VOLCADRAFT_75999.
Step 3: (2R,3S)-3-Isopropylmalate => 4-Methyl-2-oxopentanoate. (2R,3S)-3-Isopropylmalate + NAD+ <=> (2S)-2-Isopropyl-3-oxosuccinate + NADH + H+ (R04426, EC 1.1.1.85). Catalysed by 3-isopropylmalate dehydrogenase: VOLCADRAFT_106647. Then: 4-Methyl-2-oxopentanoate + CO2 <=> (2S)-2-Isopropyl-3-oxosuccinate (R01652). Non-enzymatic.

Phenylalanine biosynthesis, chorismate => phenylpyruvate => phenylalanine (module M00024, partly present)
Step 1: Chorismate <=> Prephenate. Reaction R01715 (VOLCADRAFT_43298), as in step 1 of module M00040.
Step 2: Prephenate <=> Phenylpyruvate. Prephenate <=> Phenylpyruvate + H2O + CO2 (R01373, EC 4.2.1.51, 4.2.1.91). Catalysed by arogenate/prephenate dehydratase: VOLCADRAFT_102779.
Step 3: Phenylpyruvate <=> L-Phenylalanine. L-Phenylalanine + 2-Oxoglutarate <=> Phenylpyruvate + L-Glutamate (R00694, EC 2.6.1.1, 2.6.1.9). Catalysed by aspartate aminotransferase, chloroplastic: ast3 (VOLCADRAFT_81153); histidinol-phosphate aminotransferase: VOLCADRAFT_109854; aspartate aminotransferase, cytoplasmic: ast1 (VOLCADRAFT_82929); bifunctional aspartate aminotransferase and glutamate/aspartate-prephenate aminotransferase: VOLCADRAFT_103084.

Pantothenate biosynthesis, valine/L-aspartate => pantothenate (module M00119, partly present)
Step 1: L-Valine <=> 3-Methyl-2-oxobutanoic acid. Reaction R01214 (bca3, bca1, bca2), as in step 5 of module M00019.
Step 2: 3-Methyl-2-oxobutanoic acid <=> 2-Dehydropantoate. 5,10-Methylenetetrahydrofolate + 3-Methyl-2-oxobutanoic acid + H2O <=> Tetrahydrofolate + 2-Dehydropantoate (R01226, EC 2.1.2.11). Catalysed by 3-methyl-2-oxobutanoate hydroxymethyltransferase: VOLCADRAFT_103773.
Step 3: 2-Dehydropantoate <=> (R)-Pantoate. Reaction R02472. No gene is listed for this step.
Step 4: New starting compound: L-Aspartate <=> beta-Alanine. Reaction R00489. No gene is listed for this step.
Step 5: (R)-Pantoate + beta-Alanine <=> Pantothenate. ATP + (R)-Pantoate + beta-Alanine <=> AMP + Diphosphate + Pantothenate (R02473, EC 6.3.2.1). Catalysed by pantoate--beta-alanine ligase: VOLCADRAFT_86503, VOLCADRAFT_89713, VOLCADRAFT_93630.

Melatonin biosynthesis, plants, tryptophan => serotonin => melatonin (module M00936, partly present)
Step 1: L-Tryptophan <=> Tryptamine. L-Tryptophan <=> Tryptamine + CO2 (R00685, EC 4.1.1.105, 4.1.1.28). Catalysed by aromatic-L-amino-acid/L-tryptophan decarboxylase: VOLCADRAFT_108307.
Step 2: Tryptamine <=> Serotonin. Reaction R12659. No gene is listed for this step.
Step 3: Serotonin <=> N-Acetylserotonin. Acetyl-CoA + Serotonin <=> CoA + N-Acetylserotonin (R02911, EC 2.3.1.87). Catalysed by aralkylamine N-acetyltransferase: VOLCADRAFT_107031, VOLCADRAFT_64094.
Step 4: N-Acetylserotonin <=> Melatonin. Reaction R03130. No gene is listed for this step.

Xanthophyll cycle (module M01046, partly present)
Step 1: Violaxanthin <=> Antheraxanthin. Reaction R07178. No gene is listed for this step.
Step 2: Antheraxanthin <=> Zeaxanthin. Reaction R07179. No gene is listed for this step.
Step 3: Zeaxanthin <=> Antheraxanthin. Zeaxanthin + 2 Reduced ferredoxin + 2 H+ + Oxygen <=> Antheraxanthin + 2 Oxidized ferredoxin + H2O (R06946, EC 1.14.15.21). Catalysed by zeaxanthin epoxidase: VOLCADRAFT_75879.
Step 4: Antheraxanthin <=> Violaxanthin. Antheraxanthin + 2 Reduced ferredoxin + 2 H+ + Oxygen <=> Violaxanthin + 2 Oxidized ferredoxin + H2O (R06947, EC 1.14.15.21). Catalysed by zeaxanthin epoxidase: VOLCADRAFT_75879.

Further reactions
- (S)-2,3-Epoxysqualene <=> Cycloartenol (R03200, EC 5.4.99.8). Catalysed by cycloartenol synthase: VOLCADRAFT_96220.
- Cycloeucalenol <=> Obtusifoliol (R03775, EC 5.5.1.9). Catalysed by cycloeucalenol cycloisomerase: VOLCADRAFT_109265.
- Obtusifoliol <=> 4alpha-Methyl-5alpha-ergosta-8,14,24(28)-trien-3beta-ol. Obtusifoliol + 3 [Reduced NADPH---hemoprotein reductase] + 3 Oxygen <=> 4alpha-Methyl-5alpha-ergosta-8,14,24(28)-trien-3beta-ol + Formate + 3 [Oxidized NADPH---hemoprotein reductase] + 4 H2O (R05731, EC 1.14.14.154). Catalysed by sterol 14alpha-demethylase: VOLCADRAFT_72667.
- 24-Methylenelophenol <=> 24-Ethylidenelophenol. S-Adenosyl-L-methionine + 24-Methylenelophenol <=> S-Adenosyl-L-homocysteine + 24-Ethylidenelophenol (R05776, EC 2.1.1.143). Catalysed by 24-methylenesterol C-methyltransferase: VOLCADRAFT_103647.
- Delta7-Avenasterol <=> 5-Dehydroavenasterol. Delta7-Avenasterol + 2 Ferrocytochrome b5 + Oxygen + 2 H+ <=> 5-Dehydroavenasterol + 2 Ferricytochrome b5 + 2 H2O (R07486, EC 1.14.19.20). Catalysed by Delta7-sterol 5-desaturase: VOLCADRAFT_81225.
- Episterol <=> 5-Dehydroepisterol. Episterol + 2 Ferrocytochrome b5 + Oxygen + 2 H+ <=> 5-Dehydroepisterol + 2 Ferricytochrome b5 + 2 H2O (R07491, EC 1.14.19.20). Catalysed by Delta7-sterol 5-desaturase: VOLCADRAFT_81225.
- trans,trans-Farnesyl diphosphate <=> Presqualene diphosphate. 2 trans,trans-Farnesyl diphosphate <=> Diphosphate + Presqualene diphosphate (R00702, EC 2.5.1.21). Catalysed by farnesyl-diphosphate farnesyltransferase: VOLCADRAFT_79344.
- Presqualene diphosphate <=> Squalene. Presqualene diphosphate + NADPH + H+ <=> Diphosphate + Squalene + NADP+ (R02872, EC 2.5.1.21). Catalysed by farnesyl-diphosphate farnesyltransferase: VOLCADRAFT_79344.
- Squalene <=> (S)-2,3-Epoxysqualene. Squalene + Oxygen + [Reduced NADPH---hemoprotein reductase] <=> (S)-2,3-Epoxysqualene + [Oxidized NADPH---hemoprotein reductase] + H2O (R02874, EC 1.14.14.17). Catalysed by squalene monooxygenase: VOLCADRAFT_74714.
- Lanosterol <=> 4,4-Dimethyl-5alpha-cholesta-8,14,24-trien-3beta-ol. Lanosterol + 3 [Reduced NADPH---hemoprotein reductase] + 3 Oxygen <=> 4,4-Dimethyl-5alpha-cholesta-8,14,24-trien-3beta-ol + Formate + 3 [Oxidized NADPH---hemoprotein reductase] + 4 H2O (R05640, EC 1.14.14.154). Catalysed by sterol 14alpha-demethylase: VOLCADRAFT_72667.
- 4alpha-Methylzymosterol-4-carboxylate <=> 3-Keto-4-methylzymosterol. 4alpha-Methylzymosterol-4-carboxylate + NADP+ <=> 3-Keto-4-methylzymosterol + NADPH + H+ + CO2 (R07494, EC 1.1.1.170). Catalysed by sterol-4alpha-carboxylate 3-dehydrogenase (decarboxylating): VOLCADRAFT_79975.
- 4alpha-Carboxy-5alpha-cholesta-8,24-dien-3beta-ol <=> Zymosterone. 4alpha-Carboxy-5alpha-cholesta-8,24-dien-3beta-ol + NADP+ <=> Zymosterone + NADPH + H+ + CO2 (R12404, EC 1.1.1.170). Catalysed by sterol-4alpha-carboxylate 3-dehydrogenase (decarboxylating): VOLCADRAFT_79975.
- Acetyl-CoA <=> Acetoacetyl-CoA. 2 Acetyl-CoA <=> CoA + Acetoacetyl-CoA (R00238, EC 2.3.1.16, 2.3.1.9). Catalysed by acetyl-CoA C-acetyltransferase: VOLCADRAFT_105267, VOLCADRAFT_75176, VOLCADRAFT_81647, VOLCADRAFT_84837, VOLCADRAFT_84843; acetyl-CoA acyltransferase 1: VOLCADRAFT_102696.
- Acetoacetyl-CoA + Acetyl-CoA <=> (S)-3-Hydroxy-3-methylglutaryl-CoA. (S)-3-Hydroxy-3-methylglutaryl-CoA + CoA <=> Acetyl-CoA + H2O + Acetoacetyl-CoA (R01978, EC 2.3.3.10). Catalysed by hydroxymethylglutaryl-CoA synthase: VOLCADRAFT_59473.
- Isopentenyl phosphate <=> Isopentenyl diphosphate. ATP + Isopentenyl phosphate <=> ADP + Isopentenyl diphosphate (R10093, EC 2.7.4.26). Catalysed by isopentenyl phosphate kinase: VOLCADRAFT_89200.
- 2-Succinylbenzoate <=> 2-Succinylbenzoyl-CoA. ATP + 2-Succinylbenzoate + CoA <=> AMP + Diphosphate + 2-Succinylbenzoyl-CoA (R04030, EC 6.2.1.26). Catalysed by o-succinylbenzoate---CoA ligase: VOLCADRAFT_41779.
- 2-Succinylbenzoyl-CoA <=> 1,4-Dihydroxy-2-naphthoyl-CoA. 2-Succinylbenzoyl-CoA <=> 1,4-Dihydroxy-2-naphthoyl-CoA + H2O (R07263, EC 4.1.3.36). Catalysed by naphthoate synthase: VOLCADRAFT_82144.
- 2-Phytyl-1,4-naphthoquinone <=> Demethylphylloquinol. 2-Phytyl-1,4-naphthoquinone + NADPH + H+ <=> Demethylphylloquinol + NADP+ (R11061, EC 1.6.5.12). Catalysed by demethylphylloquinone reductase: VOLCADRAFT_107672.
- Demethylphylloquinol <=> Phylloquinol. Demethylphylloquinol + S-Adenosyl-L-methionine <=> Phylloquinol + S-Adenosyl-L-homocysteine (R04994, EC 2.1.1.329). Catalysed by demethylphylloquinol methyltransferase: VOLCADRAFT_75878.
- 2-Methoxy-6-all-trans-polyprenyl-1,4-benzoquinol <=> 5-Methoxy-2-methyl-3-(all-trans-polyprenyl)benzene-1,4-diol. S-Adenosyl-L-methionine + 2-Methoxy-6-all-trans-polyprenyl-1,4-benzoquinol <=> S-Adenosyl-L-homocysteine + 5-Methoxy-2-methyl-3-(all-trans-polyprenyl)benzene-1,4-diol (R09737, EC 2.1.1.201). Catalysed by 2-methoxy-6-polyprenyl-1,4-benzoquinol methylase: VOLCADRAFT_83928.
- Uroporphyrinogen III <=> Precorrin 2. 2 S-Adenosyl-L-methionine + Uroporphyrinogen III <=> 2 S-Adenosyl-L-homocysteine + Precorrin 2 (R03194, EC 2.1.1.107). Catalysed by uroporphyrin-III C-methyltransferase: VOLCADRAFT_81921.
- Indoleglycerol phosphate <=> Indole. Indoleglycerol phosphate <=> Indole + D-Glyceraldehyde 3-phosphate (R02340, EC 4.2.1.20). Catalysed by tryptophan synthase alpha chain: VOLCADRAFT_105923; tryptophan synthase beta chain: VOLCADRAFT_109912.
- Lycopene <=> 3,4-Dehydrolycopene. Lycopene + Reduced acceptor + Oxygen <=> 3,4-Dehydrolycopene + Acceptor + H2O (R07518, EC 1.3.99.30). Catalysed by phytoene desaturase (3,4-didehydrolycopene-forming): VOLCADRAFT_96696.
- S-Adenosyl-L-methionine <=> 1-Aminocyclopropane-1-carboxylate. S-Adenosyl-L-methionine <=> 1-Aminocyclopropane-1-carboxylate + 5'-Methylthioadenosine (R00179, EC 4.4.1.14). Catalysed by 1-aminocyclopropane-1-carboxylate synthase: VOLCADRAFT_120406.
- L-Arogenate <=> L-Phenylalanine. L-Arogenate <=> L-Phenylalanine + H2O + CO2 (R00691, EC 4.2.1.51, 4.2.1.91). Catalysed by arogenate/prephenate dehydratase: VOLCADRAFT_102779.
- L-Glutamate + L-Cysteine => gamma-L-Glutamyl-L-cysteine. ATP + L-Glutamate + L-Cysteine <=> ADP + Orthophosphate + gamma-L-Glutamyl-L-cysteine (R00894, EC 6.3.2.2). Catalysed by glutamate---cysteine ligase: VOLCADRAFT_104352.
- trans,trans-Farnesyl diphosphate <=> ditrans,polycis-Polyprenyl diphosphate. trans,trans-Farnesyl diphosphate + n Isopentenyl diphosphate <=> ditrans,polycis-Polyprenyl diphosphate + n Diphosphate (R05556, EC 2.5.1.87). Catalysed by ditrans,polycis-polyprenyl diphosphate synthase: VOLCADRAFT_55634.
- trans,trans-Farnesyl diphosphate <=> S-Farnesyl protein. trans,trans-Farnesyl diphosphate + Protein-cysteine <=> S-Farnesyl protein + Diphosphate (R09844, EC 2.5.1.58). Catalysed by protein farnesyltransferase subunit beta: VOLCADRAFT_85812; protein farnesyltransferase/geranylgeranyltransferase type-1 subunit alpha: VOLCADRAFT_107343.
- S-Farnesyl protein <=> Protein C-terminal S-farnesyl-L-cysteine. S-Farnesyl protein + H2O <=> Protein C-terminal S-farnesyl-L-cysteine + Peptide (R09845, EC 3.4.24.84). Catalysed by STE24 endopeptidase: VOLCADRAFT_78672; intramembrane prenyl-peptidase: VOLCADRAFT_32069.
- Protein C-terminal S-farnesyl-L-cysteine <=> Protein C-terminal S-farnesyl-L-cysteine methyl ester. S-Adenosyl-L-methionine + Protein C-terminal S-farnesyl-L-cysteine <=> S-Adenosyl-L-homocysteine + Protein C-terminal S-farnesyl-L-cysteine methyl ester (R04496, EC 2.1.1.100). Catalysed by protein-S-isoprenylcysteine O-methyltransferase: VOLCADRAFT_77213.
- Protein C-terminal S-farnesyl-L-cysteine <=> Protein C-terminal S-farnesyl-L-cysteine methyl ester. Protein C-terminal S-farnesyl-L-cysteine + Methanol <=> Protein C-terminal S-farnesyl-L-cysteine methyl ester + H2O (R09846, EC 3.1.1.-). Catalysed by prenylcysteine alpha-carboxyl methylesterase: VOLCADRAFT_66089, VOLCADRAFT_66123.
- Lanosterol <=> 4,4-Dimethyl-5alpha-cholesta-8,14,24-trien-3beta-ol. Lanosterol + 6 Reduced ferredoxin + 6 H+ + 3 Oxygen <=> 4,4-Dimethyl-5alpha-cholesta-8,14,24-trien-3beta-ol + Formate + 6 Oxidized ferredoxin + 4 H2O (R12323, EC 1.14.15.36). Catalysed by sterol 14alpha-demethylase: VOLCADRAFT_72667.
- Acyl-carrier protein + Malonyl-CoA <=> Malonyl-[acyl-carrier protein]. Malonyl-CoA + Acyl-carrier protein <=> CoA + Malonyl-[acyl-carrier protein] (R01626, EC 2.3.1.39). Catalysed by [acyl-carrier-protein] S-malonyltransferase: VOLCADRAFT_104457.
- Acetyl-CoA + Oxaloacetate <=> Citrate. ATP + Citrate + CoA <=> ADP + Orthophosphate + Acetyl-CoA + Oxaloacetate (R00352, EC 2.3.3.8). Catalysed by ATP citrate (pro-S)-lyase: VOLCADRAFT_79099, VOLCADRAFT_97107.
- Acetyl-CoA <=> Malonyl-CoA. ATP + Acetyl-CoA + HCO3- <=> ADP + Orthophosphate + Malonyl-CoA (R00742, EC 6.4.1.2). Catalysed by acetyl-CoA carboxylase, biotin carboxylase subunit: VOLCADRAFT_77540; acetyl-CoA carboxylase carboxyl transferase subunit alpha: VOLCADRAFT_120546; acetyl-CoA carboxylase carboxyl transferase subunit beta: VOLCADRAFT_82311; acetyl-CoA carboxylase biotin carboxyl carrier protein: VOLCADRAFT_81953; acetyl-CoA carboxylase / biotin carboxylase 1: VOLCADRAFT_106840.
- Acetaldehyde <=> Acetate. Acetaldehyde + NAD+ + H2O <=> Acetate + NADH + H+ (R00710, EC 1.2.1.3). Catalysed by aldehyde dehydrogenase (NAD+): VOLCADRAFT_73567.
- Acetate <=> Acetyl-CoA. ATP + Acetate + CoA <=> AMP + Diphosphate + Acetyl-CoA (R00235, EC 6.2.1.1). Catalysed by acetyl-CoA synthetase: acs2 (VOLCADRAFT_103924), acs1 (VOLCADRAFT_58278), acs3 (VOLCADRAFT_61585).
- Propanoyl-CoA + Acetyl-CoA <=> 2-Methylacetoacetyl-CoA. Propanoyl-CoA + Acetyl-CoA <=> CoA + 2-Methylacetoacetyl-CoA (R00927, EC 2.3.1.16). Catalysed by acetyl-CoA acyltransferase 1: VOLCADRAFT_102696.
- Very-long-chain acyl-CoA + Malonyl-CoA <=> Very-long-chain 3-oxoacyl-CoA. Very-long-chain acyl-CoA + Malonyl-CoA <=> Very-long-chain 3-oxoacyl-CoA + CO2 + CoA (R10825, EC 2.3.1.199). Catalysed by 3-ketoacyl-CoA synthase: VOLCADRAFT_109539, VOLCADRAFT_61822, VOLCADRAFT_91861, VOLCADRAFT_95052.
- Malonyl-CoA <=> Dodecanoyl-[acyl-carrier protein]. Malonyl-CoA + Acetyl-CoA <=> Dodecanoyl-[acyl-carrier protein] (R11671). Catalysed by 3-oxoacyl-[acyl-carrier protein] reductase: VOLCADRAFT_60269, VOLCADRAFT_79385; enoyl-[acyl-carrier protein] reductase I: VOLCADRAFT_83516; [acyl-carrier-protein] S-malonyltransferase: VOLCADRAFT_104457.
- (9Z,12Z,15Z)-Octadecatrienoic acid <=> 9(S)-HPOT. (9Z,12Z,15Z)-Octadecatrienoic acid + Oxygen <=> 9(S)-HPOT (R07864, EC 1.13.11.12). Catalysed by lipoxygenase: VOLCADRAFT_105417.
- L-Aspartate <=> Oxaloacetate. L-Aspartate + 2-Oxoglutarate <=> Oxaloacetate + L-Glutamate (R00355, EC 2.6.1.1). Catalysed by aspartate aminotransferase, chloroplastic: ast3; aspartate aminotransferase, cytoplasmic: ast1.
- Oxaloacetate <=> Phosphoenolpyruvate. ATP + Oxaloacetate <=> ADP + Phosphoenolpyruvate + CO2 (R00341, EC 4.1.1.49). Catalysed by phosphoenolpyruvate carboxykinase (ATP): pck4 (VOLCADRAFT_106350), pck1 (VOLCADRAFT_61316), pck2 (VOLCADRAFT_71551), pck3 (VOLCADRAFT_81482).
- Pyruvate <=> Phosphoenolpyruvate. ATP + Pyruvate <=> ADP + Phosphoenolpyruvate (R00200, EC 2.7.1.40). Catalysed by pyruvate kinase: pyk2 (VOLCADRAFT_41359), pyk1 (VOLCADRAFT_68572), pyk3 (VOLCADRAFT_82954), pyk4 (VOLCADRAFT_84504).
- Pyruvate <=> Acetyl-CoA. Pyruvate + CoA + NAD+ <=> Acetyl-CoA + CO2 + NADH + H+ (R00209, EC 1.2.1.104). Catalysed by pyruvate dehydrogenase E1 component subunit alpha: VOLCADRAFT_104783, VOLCADRAFT_68179; pyruvate dehydrogenase E1 component subunit beta: VOLCADRAFT_108817, VOLCADRAFT_77470, VOLCADRAFT_83989; dihydrolipoyl dehydrogenase: dld2, dld1; pyruvate dehydrogenase E2 component (dihydrolipoyllysine-residue acetyltransferase): VOLCADRAFT_79498, VOLCADRAFT_80947.
- 3,4-Dihydroxy-L-phenylalanine <=> Dopamine. 3,4-Dihydroxy-L-phenylalanine <=> Dopamine + CO2 (R02080, EC 4.1.1.28). Catalysed by aromatic-L-amino-acid/L-tryptophan decarboxylase: VOLCADRAFT_108307.
- Dopamine <=> 3,4-Dihydroxyphenylacetaldehyde. Dopamine + H2O + Oxygen <=> 3,4-Dihydroxyphenylacetaldehyde + Ammonia + Hydrogen peroxide (R04300, EC 1.4.3.21, 1.4.3.4). Catalysed by monoamine oxidase: VOLCADRAFT_60905; primary-amine oxidase: amx2 (VOLCADRAFT_118485), amx1 (VOLCADRAFT_84774).
- L-Tyrosine <=> 3-(4-Hydroxyphenyl)pyruvate. L-Tyrosine + 2-Oxoglutarate <=> 3-(4-Hydroxyphenyl)pyruvate + L-Glutamate (R00734, EC 2.6.1.1, 2.6.1.9). Catalysed by aspartate aminotransferase, chloroplastic: ast3; histidinol-phosphate aminotransferase: VOLCADRAFT_109854; aspartate aminotransferase, cytoplasmic: ast1; bifunctional aspartate aminotransferase and glutamate/aspartate-prephenate aminotransferase: VOLCADRAFT_103084.
- L-Tyrosine <=> Tyramine. L-Tyrosine <=> Tyramine + CO2 (R00736, EC 4.1.1.28). Catalysed by aromatic-L-amino-acid/L-tryptophan decarboxylase: VOLCADRAFT_108307.
- Geranylgeranyl diphosphate <=> Phytyl diphosphate. Geranylgeranyl diphosphate + 3 H+ + 3 NADPH <=> Phytyl diphosphate + 3 NADP+ (R02063, EC 1.3.1.83). Catalysed by geranylgeranyl diphosphate/geranylgeranyl-bacteriochlorophyllide a reductase: VOLCADRAFT_77841.
- Geranylgeranyl diphosphate <=> all-trans-Nonaprenyl diphosphate. Geranylgeranyl diphosphate + 5 Isopentenyl diphosphate <=> all-trans-Nonaprenyl diphosphate + 5 Diphosphate (R09251, EC 2.5.1.85). Catalysed by all-trans-nonaprenyl-diphosphate synthase: VOLCADRAFT_57046.
- all-trans-Neurosporene <=> beta-Zeacarotene (R04801, EC 5.5.1.19). Catalysed by lycopene beta-cyclase: VOLCADRAFT_107605.
- Dimethylallyl diphosphate <=> tRNA containing 6-isopentenyladenosine. Dimethylallyl diphosphate + tRNA adenine <=> Diphosphate + tRNA containing 6-isopentenyladenosine (R01122, EC 2.5.1.75). Catalysed by tRNA dimethylallyltransferase: VOLCADRAFT_90025.
- Dimethylallyl diphosphate <=> 1-Hydroxy-2-methyl-2-butenyl 4-diphosphate. Dimethylallyl diphosphate + 2 Oxidized ferredoxin + H2O <=> 1-Hydroxy-2-methyl-2-butenyl 4-diphosphate + 2 Reduced ferredoxin + 2 H+ (R08210, EC 1.17.7.4). Catalysed by 4-hydroxy-3-methylbut-2-en-1-yl diphosphate reductase: VOLCADRAFT_79586.
- Menaquinone <=> Menaquinol. Menaquinone + H+ + NADH <=> Menaquinol + NAD+ (R02964, EC 1.6.5.2). Catalysed by NAD(P)H dehydrogenase (quinone): VOLCADRAFT_108932, VOLCADRAFT_87709.
- Phylloquinol <=> Phylloquinone. Phylloquinone + NADH + H+ <=> Phylloquinol + NAD+ (R03816, EC 1.6.5.2). Catalysed by NAD(P)H dehydrogenase (quinone): VOLCADRAFT_108932, VOLCADRAFT_87709.
- L-Glutamate <=> 2-Oxoglutarate. 2 L-Glutamate + NAD+ <=> L-Glutamine + 2-Oxoglutarate + NADH + H+ (R00093, EC 1.4.1.14). Catalysed by glutamate synthase (NADH): VOLCADRAFT_108038.
- 2-Oxoglutarate <=> Succinyl-CoA. 2-Oxoglutarate + CoA + NAD+ <=> Succinyl-CoA + CO2 + NADH + H+ (R08549, EC 1.2.1.105). Catalysed by 2-oxoglutarate dehydrogenase E1 component: ogd1 (VOLCADRAFT_74810); dihydrolipoyl dehydrogenase: dld2, dld1; 2-oxoglutarate dehydrogenase E2 component (dihydrolipoamide succinyltransferase): ogd2 (VOLCADRAFT_81632).
- L-Glutamate <=> L-Glutamyl 5-phosphate. ATP + L-Glutamate <=> ADP + L-Glutamyl 5-phosphate (R00239, EC 2.7.2.11). Catalysed by glutamate 5-kinase: VOLCADRAFT_61227.
- L-Glutamate <=> N-Acetyl-L-glutamate. Acetyl-CoA + L-Glutamate <=> CoA + N-Acetyl-L-glutamate (R00259, EC 2.3.1.1). Catalysed by glutamate N-acetyltransferase / amino-acid N-acetyltransferase: VOLCADRAFT_64030; amino-acid N-acetyltransferase: VOLCADRAFT_57336.
- N-Acetyl-L-glutamate <=> N-Acetyl-L-glutamate 5-phosphate. ATP + N-Acetyl-L-glutamate <=> ADP + N-Acetyl-L-glutamate 5-phosphate (R02649, EC 2.7.2.8). Catalysed by acetylglutamate kinase: VOLCADRAFT_83707.
- Uroporphyrinogen I <=> Coproporphyrinogen I. Uroporphyrinogen I <=> Coproporphyrinogen I + 4 CO2 (R04972, EC 4.1.1.37). Catalysed by uroporphyrinogen decarboxylase: urod1, urod2.
- Coproporphyrinogen III <=> Coproporphyrin III. Coproporphyrinogen III + 3 Oxygen <=> Coproporphyrin III + 3 Hydrogen peroxide (R04178, EC 1.3.3.15). Catalysed by protoporphyrinogen/coproporphyrinogen III oxidase: VOLCADRAFT_83109.
- Protoporphyrin <=> Magnesium protoporphyrin. ATP + Protoporphyrin + Magnesium cation + H2O <=> ADP + Orthophosphate + Magnesium protoporphyrin + 2 H+ (R03877, EC 6.6.1.1). Catalysed by magnesium chelatase subunit H: VOLCADRAFT_106601, upf3 (VOLCADRAFT_76537); magnesium chelatase subunit D: chlD (VOLCADRAFT_107092), VOLCADRAFT_121490; magnesium chelatase subunit I: VOLCADRAFT_103792, VOLCADRAFT_79418.
- Magnesium protoporphyrin <=> Magnesium protoporphyrin monomethyl ester. S-Adenosyl-L-methionine + Magnesium protoporphyrin <=> S-Adenosyl-L-homocysteine + Magnesium protoporphyrin monomethyl ester (R04237, EC 2.1.1.11). Catalysed by magnesium-protoporphyrin O-methyltransferase: chlM (VOLCADRAFT_109643).
- Magnesium protoporphyrin monomethyl ester <=> 13(1)-Hydroxy-magnesium-protoporphyrin IX 13-monomethyl ester. Magnesium protoporphyrin monomethyl ester + NADPH + H+ + Oxygen <=> 13(1)-Hydroxy-magnesium-protoporphyrin IX 13-monomethyl ester + NADP+ + H2O (R06265, EC 1.14.13.81). Catalysed by magnesium-protoporphyrin IX monomethyl ester (oxidative) cyclase: VOLCADRAFT_80084, VOLCADRAFT_81575.
- 13(1)-Hydroxy-magnesium-protoporphyrin IX 13-monomethyl ester <=> 13(1)-Oxo-magnesium-protoporphyrin IX 13-monomethyl ester. 13(1)-Hydroxy-magnesium-protoporphyrin IX 13-monomethyl ester + NADPH + H+ + Oxygen <=> 13(1)-Oxo-magnesium-protoporphyrin IX 13-monomethyl ester + NADP+ + 2 H2O (R06266, EC 1.14.13.81). Catalysed by magnesium-protoporphyrin IX monomethyl ester (oxidative) cyclase: VOLCADRAFT_80084, VOLCADRAFT_81575.
- 13(1)-Oxo-magnesium-protoporphyrin IX 13-monomethyl ester <=> Divinylprotochlorophyllide. 13(1)-Oxo-magnesium-protoporphyrin IX 13-monomethyl ester + NADPH + H+ + Oxygen <=> Divinylprotochlorophyllide + NADP+ + 2 H2O (R06267, EC 1.14.13.81). Catalysed by magnesium-protoporphyrin IX monomethyl ester (oxidative) cyclase: VOLCADRAFT_80084, VOLCADRAFT_81575.
- Heme <=> Heme O. Heme + H2O + trans,trans-Farnesyl diphosphate <=> Heme O + Diphosphate (R07411, EC 2.5.1.141). Catalysed by heme o synthase: VOLCADRAFT_79954.
- Heme O <=> Heme A. Heme O + H2O + 2 Acceptor <=> Heme A + 2 Reduced acceptor (R07412, EC 1.17.99.9). Catalysed by heme a synthase: psbx (VOLCADRAFT_106026).
- Heme <=> Biliverdin. Heme + 6 Reduced ferredoxin + 3 Oxygen + 6 H+ <=> Biliverdin + Fe2+ + CO + 6 Oxidized ferredoxin + 3 H2O (R11579, EC 1.14.15.20). Catalysed by heme oxygenase (biliverdin-producing, ferredoxin): VOLCADRAFT_117870, VOLCADRAFT_92469.
- 3-Phospho-D-glycerate <=> 3-Phospho-D-glyceroyl phosphate. ATP + 3-Phospho-D-glycerate <=> ADP + 3-Phospho-D-glyceroyl phosphate (R01512, EC 2.7.2.3). Catalysed by phosphoglycerate kinase: pgk1 (VOLCADRAFT_81546), VOLCADRAFT_82167.
- 3-Phospho-D-glycerate <=> 3-Phosphonooxypyruvate. 3-Phospho-D-glycerate + NAD+ <=> 3-Phosphonooxypyruvate + NADH + H+ (R01513, EC 1.1.1.95). Catalysed by D-3-phosphoglycerate dehydrogenase / 2-oxoglutarate reductase: VOLCADRAFT_107347, VOLCADRAFT_60404.
- L-Serine <=> Pyruvate. L-Serine <=> Pyruvate + Ammonia (R00220, EC 4.3.1.19). Catalysed by threonine dehydratase: VOLCADRAFT_108615, VOLCADRAFT_88765.
- L-Serine <=> O-Phospho-L-serine. O-Phospho-L-serine + H2O <=> L-Serine + Orthophosphate (R00582, EC 3.1.3.3). Catalysed by phosphoserine phosphatase: VOLCADRAFT_60933, VOLCADRAFT_88690.
- O-Phospho-L-serine <=> 3-Phosphonooxypyruvate. O-Phospho-L-serine + 2-Oxoglutarate <=> 3-Phosphonooxypyruvate + L-Glutamate (R04173, EC 2.6.1.52). Catalysed by phosphoserine aminotransferase: VOLCADRAFT_81234.
- L-Cystathionine <=> L-Homocysteine. L-Cystathionine + H2O <=> L-Homocysteine + Ammonia + Pyruvate (R01286, EC 4.4.1.13). Catalysed by cysteine-S-conjugate beta-lyase: VOLCADRAFT_68235.
- 2-(2'-Methylthio)ethylmalic acid <=> 3-(2'-Methylthio)ethylmalic acid (R08620, EC 4.2.1.170). Catalysed by 3-isopropylmalate/(R)-2-methylmalate dehydratase large subunit: VOLCADRAFT_75999.
- 2-Oxo-5-methylthiopentanoic acid <=> Homomethionine. 2-Oxo-5-methylthiopentanoic acid + L-Amino acid <=> Homomethionine + 2-Oxo acid (R08622, EC 2.6.1.-). Catalysed by branched-chain amino acid aminotransferase: bca3, bca1, bca2.
- L-Homocysteine <=> L-Methionine. S-Methyl-L-methionine + L-Homocysteine <=> 2 L-Methionine (R11063, EC 2.1.1.10). Catalysed by homocysteine S-methyltransferase: VOLCADRAFT_92147.
- 2-Phospho-D-glycerate <=> Phosphoenolpyruvate. 2-Phospho-D-glycerate <=> Phosphoenolpyruvate + H2O (R00658, EC 4.2.1.11). Catalysed by enolase 1/2/3: VOLCADRAFT_79991.
- 2-Phospho-D-glycerate <=> 3-Phospho-D-glycerate (R01518, EC 5.4.2.11, 5.4.2.12). Catalysed by 2,3-bisphosphoglycerate-dependent phosphoglycerate mutase: pgm5 (VOLCADRAFT_96867); 2,3-bisphosphoglycerate-independent phosphoglycerate mutase: pgm1 (VOLCADRAFT_108845), VOLCADRAFT_71079.
- Ammonia <=> L-Glutamine. L-Glutamine + H2O <=> L-Glutamate + Ammonia (R00256, EC 6.3.5.5). Catalysed by carbamoyl-phosphate synthase large subunit: VOLCADRAFT_77870; carbamoyl-phosphate synthase small subunit: VOLCADRAFT_81499.
- L-Proline <=> (S)-1-Pyrroline-5-carboxylate. L-Proline + NAD+ <=> (S)-1-Pyrroline-5-carboxylate + NADH + H+ (R01248, EC 1.5.1.2). Catalysed by pyrroline-5-carboxylate reductase: VOLCADRAFT_80899.
- L-Proline <=> (S)-1-Pyrroline-5-carboxylate. L-Proline + NADP+ <=> (S)-1-Pyrroline-5-carboxylate + NADPH + H+ (R01251, EC 1.5.1.2). Catalysed by pyrroline-5-carboxylate reductase: VOLCADRAFT_80899.
- L-Proline <=> (S)-1-Pyrroline-5-carboxylate. L-Proline + Quinone <=> (S)-1-Pyrroline-5-carboxylate + Hydroquinone (R01253, EC 1.5.5.2). Catalysed by proline dehydrogenase: prodhB (VOLCADRAFT_105430), prodhC (VOLCADRAFT_64330), prodhA (VOLCADRAFT_97737).
- ATP + Glycerol <=> ADP + sn-Glycerol 3-phosphate (R00847, EC 2.7.1.30). Catalysed by glycerol kinase: VOLCADRAFT_91722.
- Links sn-Glycerol 3-phosphate and Glycerol. sn-Glycerol 3-phosphate + H2O <=> Glycerol + Orthophosphate (R00841, EC 3.1.3.21). Catalysed by (DL)-glycerol-3-phosphatase: VOLCADRAFT_109270.
- ADP <=> ATP. ATP + H2O <=> ADP + Orthophosphate (R00086, EC 3.6.1.15, 3.6.1.5). Catalysed by apyrase: VOLCADRAFT_120373, VOLCADRAFT_91259; nucleoside-triphosphatase: VOLCADRAFT_80686; apyrase: VOLCADRAFT_78871.
- Links 1-Acylglycerol and Glycerol. 1-Acylglycerol + H2O <=> Glycerol + Fatty acid (R01351, EC 3.1.1.23). Catalysed by acylglycerol lipase: VOLCADRAFT_106192, VOLCADRAFT_45539, VOLCADRAFT_88747.
- Links D-Glyceraldehyde and D-Glycerate. D-Glyceraldehyde + NAD+ + H2O <=> D-Glycerate + NADH + H+ (R01752, EC 1.2.1.3). Catalysed by aldehyde dehydrogenase (NAD+): VOLCADRAFT_73567.
- Links Triacylglycerol and 1,2-Diacyl-sn-glycerol. Triacylglycerol + H2O <=> 1,2-Diacyl-sn-glycerol + Fatty acid (R02250, EC 3.1.1.3). Catalysed by TAG lipase / steryl ester hydrolase / phospholipase A2 / LPA acyltransferase: VOLCADRAFT_117294.
- 1,2-Diacyl-sn-glycerol <=> Phosphatidate. Phosphatidate + H2O <=> 1,2-Diacyl-sn-glycerol + Orthophosphate (R02239, EC 3.1.3.4). Catalysed by diacylglycerol diphosphate phosphatase / phosphatidate phosphatase: VOLCADRAFT_82105, VOLCADRAFT_85779.
- Phosphatidylserine <=> Phosphatidylethanolamine. Phosphatidylserine <=> Phosphatidylethanolamine + CO2 (R02055, EC 4.1.1.65). Catalysed by phosphatidylserine decarboxylase: VOLCADRAFT_62226.
- Phosphatidate <=> CDP-diacylglycerol. CTP + Phosphatidate <=> Diphosphate + CDP-diacylglycerol (R01799, EC 2.7.7.41). Catalysed by phosphatidate cytidylyltransferase: VOLCADRAFT_43405, VOLCADRAFT_56233.
